MAGs_co_7478 (ParkinsonLab/ChickenGIT_modeling): (S)-lactate fermentation to propanoate, acetate and hydrogen
Organism: an organism or community that the file does not name
4 reactions and 3 genes.

1. Acetyl-CoA:formate C-acetyltransferase (rxn00157_c0), EC 2.3.1.54
   Pyruvate + CoA -> Acetyl-CoA + Formate  (cytosol)
   Genes: MAGs_co_7478_fna105_3428_1422
   KEGG R00212; MetaNetX MNXR102514

2. acetyl-CoA:phosphate acetyltransferase (rxn00173_c0), EC 2.3.1.8
   Phosphate + Acetyl-CoA <-> CoA + Acetylphosphate  (cytosol)
   Genes: MAGs_co_7478_fna21_3119_4108
   KEGG R00230; MetaNetX MNXR103319

3. ATP:acetate phosphotransferase (rxn00225_c0), EC 2.7.2.1
   ATP + Acetate <-> ADP + Acetylphosphate  (cytosol)
   Genes: MAGs_co_7478_fna21_4130_5323
   KEGG R00315; MetaNetX MNXR95269

4. propanoyl-CoA:formate C-propanoyltransferase (rxn04794_c0), EC 2.3.1.54
   CoA + 2-Oxobutyrate -> Formate + Propionyl-CoA  (cytosol)
   Genes: MAGs_co_7478_fna105_3428_1422
   KEGG R06987; MetaNetX MNXR102135

Genes: MAGs_co_7478_fna105_3428_1422, MAGs_co_7478_fna21_3119_4108, MAGs_co_7478_fna21_4130_5323